Purine metabolism in Staphylococcus haemolyticus
Subsystem of 1283.980 (emmamglass/PATHGENN), a genome-scale metabolic model of Staphylococcus haemolyticus. It holds 87 reactions and 82 genes.
The model file names no subsystems; reactions are grouped by the subsystem or pathway that their identifiers have in BiGG, VMH, KEGG or MetaCyc, so a group may be only a fragment of its pathway.
The model names genes by KEGG entries, such as rst:ATY39_11355. These are probably homologs, not this organism's own genes.

reaction | equation | compartment | EC | gene rule | PMID
Urate,Nadh:Oxygen Oxidoreductase (5-Hydroxyisourate Forming) | NADH + O2 + Urate + H+ -> NAD + 5-Hydroxyisourate + H2O | cytosol | 1.14.13.113 | rst:ATY39_11355 | -
Sulfate Adenylyltransferase | APS + PPi -> Sulfate + ATP | cytosol | 2.7.7.4 | run:DR864_19455 or sha:SH0419 or aoz:HUE56_19560 or aar:Acear_2132 or bsym:CIT39_26695 or aeh:Mlg_1260 or aol:S58_11700 | -
Adp-Ribose Pyrophosphatase | ADPribose + H2O -> AMP + 2 H+ + ribose-5-phosphate | cytosol | 3.6.1.-, 3.6.1.13, 3.6.1.21 | cex:CSE_11550 or shh:ShL2_01302 | -
2'-Deoxyguanosine 5'-diphosphate:oxidized-thioredoxin | GDP + trdrd <-> dGDP + H2O + trdox | cytosol | 1.17.4.1 | sha:SH2162 or pzi:CWO85_01355 or sha:SH2161 | -
dATP:pyruvate O2-phosphotransferase | Phosphoenolpyruvate + H+ + dGDP <-> Pyruvate + dGTP | cytosol | 2.7.1.40 | sha:SH1227 | -
GTP:pyruvate 2-O-phosphotransferase | GDP + Phosphoenolpyruvate + H+ <-> Pyruvate + GTP | cytosol | 2.7.1.40 | sha:SH1227 | -
dATP:pyruvate 2-O-phosphotransferase | Phosphoenolpyruvate + H+ + dADP <-> Pyruvate + dATP | cytosol | 2.7.1.40 | sha:SH1227 | -
Dadp Phosphotransferase | ATP + dADP <-> ADP + dATP | cytosol | 2.7.4.6 | shh:ShL2_01328 | -
Dgdp Phosphotransferase | ATP + dGDP <-> ADP + dGTP | cytosol | 2.7.4.6 | shh:ShL2_01328 | -
dGTP triphosphohydrolase | H2O + dGTP <-> Deoxyguanosine + H+ + Triphosphate | cytosol | 3.1.5.1 | crs:FQB35_08135 | -
ATP:deoxyguanosine 5'-phosphotransferase | Deoxyguanosine + ATP <-> dGMP + ADP + H+ | cytosol | 2.7.1.113 | sha:SH2435 | -
2'-Deoxyguanosine 5'-monophosphate phosphohydrolase | H2O + dGMP -> Phosphate + Deoxyguanosine | cytosol | 3.1.3.5 | bxi:BK049_03570 or fsa:C5Q98_00870 or asan:AWM72_03730 or sdp:NCTC12225_02140 or sha:SH2452 or hyz:AXW84_04670 or bsm:BSM4216_1279 | -
Dgmp Phosphotransferase | ATP + H+ + dGMP <-> ADP + dGDP | cytosol | 2.7.4.12, 2.7.4.8 | shh:ShL2_01637 | -
2'-Deoxyguanosine 5'-triphosphate diphosphohydrolase | H2O + dGTP -> PPi + 2 H+ + dGMP | cytosol | 3.6.1.-, 3.6.1.19 | sha:SH1810 | -
2'-Deoxyadenosine 5'-diphosphate:oxidized-thioredoxin | ADP + trdrd <-> dADP + H2O + trdox | cytosol | 1.17.4.1 | sha:SH2162 or pzi:CWO85_01355 or sha:SH2161 | -
Atp:Damp Phosphotransferase | ATP + H+ + dAMP <-> ADP + dADP | cytosol | 2.7.4.11, 2.7.4.3 | sha:SH0823 | -
Glutamine Ribosylpyrophosphate 5-Phosphate Amidotransferase | PRPP + H2O + L-Glutamine -> 5-Phosphoribosylamine + PPi + L-Glutamate + H+ | cytosol | 2.4.2.14 | sha:SH1887 | -
Phosphoribosylglycinamide Synthetase | ATP + Glycine + 5-Phosphoribosylamine -> ADP + Phosphate + H+ + GAR | cytosol | 6.3.4.13 | sha:SH1883 | -
Phosphoribosylglycinamide Formyltransferase | 10-Formyltetrahydrofolate + GAR <-> H+ + Tetrahydrofolate + N-Formyl-GAR | cytosol | 2.1.2.2 | sha:SH1885 | -
10-Formyltetrahydrofolate:5'-phosphoribosyl-5-amino-4- | 10-Formyltetrahydrofolate + AICAR <-> FAICAR + Tetrahydrofolate | cytosol | 2.1.2.3 | sha:SH1884 | -
IMP 1,2-hydrolase (decyclizing) | FAICAR -> H2O + IMP | cytosol | 2.1.2.3, 3.5.4.10 | sha:SH1884 | -
IMP dehydrogenase | IMP + H2O + NAD <-> NADH + H+ + XMP | cytosol | 1.1.1.205 | sha:SH2583 | -
Gmp Synthetase | XMP + ATP + NH3 -> AMP + GMP + PPi + 3 H+ | cytosol | 6.3.4.1, 6.3.5.2 | lsz:JCM16776_0247 or sha:SH2582 | -
Inosine-5'-Phosphate:Nadp+ Oxidoreductase (Aminating) | NADPH + 2 H+ + GMP -> NADP + NH3 + IMP | cytosol | 1.6.6.8, 1.7.1.7 | shh:ShL2_01447 | -
ADENYLOSUCCINATE-SYNTHASE-RXN | GTP + L-Aspartate + IMP -> Adenylosuccinate + Phosphate + GDP + 2 H+ | cytosol | 6.3.4.4 | sha:SH0016 | -
6-N-(1,2-dicarboxyethyl)AMP AMP-lyase | Adenylosuccinate <-> AMP + Fumarate | cytosol | 4.3.2.2 | sha:SH1043 | -
6-N-(1,2-Dicarboxyethyl)Amp Amp-Lyase | SAICAR <-> AICAR + Fumarate | cytosol | 4.3.2.2 | sha:SH1043 | -
5'-AMP nucleotidase | H2O + IMP <-> Inosine + Phosphate | cytosol | 3.1.3.5, 3.1.3.99 | bxi:BK049_03570 or asan:AWM72_03730 or sdp:NCTC12225_02140 or sha:SH2452 or hyz:AXW84_04670 or bsm:BSM4216_1279 | -
Inosinase | H2O + Inosine <-> HYXN + beta-D-Ribofuranose | cytosol | 3.2.2.1, 3.2.2.2 | sha:SH0769 or ppe:PEPE_0161 | -
Adenine aminohydrolase | Adenine + H2O + H+ <-> HYXN + NH3 | cytosol | 3.5.4.2 | acin:CBP34_04590 | -
Hypoxanthine Phosphoribosyltransferase | PRPP + HYXN -> PPi + H+ + IMP | cytosol | 2.4.2.8 | sha:SH2501 | -
Inosine:Phosphate Alpha-D-Ribosyltransferase | HYXN + Ribose 1-phosphate -> Phosphate + Inosine | cytosol | 2.4.2.1, 2.4.2.15 | shh:ShL2_00787 | -
Deoxyinosine:orthophosphate ribosyltransferase | HYXN + deoxyribose-1-phosphate -> Deoxyinosine + Phosphate | cytosol | 2.4.2.1, 2.4.2.4 | shh:ShL2_00787 | -
Guanosine ribohydrolase | H2O + Guanosine <-> Guanine + beta-D-Ribofuranose | cytosol | 3.2.2.1 | sha:SH0769 or ppe:PEPE_0161 | -
Diphosphate 5-Phospho-Alpha-D-Ribosyltransferase | PRPP + Guanine -> PPi + H+ + GMP | cytosol | 2.4.2.22, 2.4.2.7, 2.4.2.8 | sha:SH2501 or sha:SH2585 or thl:TEH_15350 or sha:SH1286 or syf:Synpcc7942_2454 | -
5'-AMP nucleotidase | H2O + GMP <-> Guanosine + Phosphate | cytosol | 3.1.3.5 | bxi:BK049_03570 or asan:AWM72_03730 or sdp:NCTC12225_02140 or sha:SH2452 or hyz:AXW84_04670 or bsm:BSM4216_1279 | -
Guanylate Kinase | ATP + H+ + GMP <-> ADP + GDP | cytosol | 2.7.4.8 | shh:ShL2_01637 | -
Deoxyguanosine:orthophosphate ribosyltransferase | Guanine + deoxyribose-1-phosphate -> Phosphate + Deoxyguanosine | cytosol | 2.4.2.1, 2.4.2.4 | shh:ShL2_00787 | -
Purine Nucleoside Phosphorylase | Guanine + Ribose 1-phosphate -> Phosphate + Guanosine | cytosol | 2.4.2.1, 2.4.2.15 | shh:ShL2_00787 | -
N-Ribosyladenine Ribohydrolase | H2O + Adenosine <-> Adenine + beta-D-Ribofuranose | cytosol | 3.2.2.1, 3.2.2.7 | sha:SH0769 or ppe:PEPE_0161 | -
ADENPRIBOSYLTRAN-RXN | PRPP + Adenine -> PPi + AMP + H+ | cytosol | 2.4.2.7, 2.4.2.8 | sha:SH2501 or sha:SH1286 or syf:Synpcc7942_2454 | -
Purine Nucleoside Phosphorylase | Phosphate + Adenosine <-> Adenine + Ribose 1-phosphate | cytosol | 2.4.2.1 | shh:ShL2_00787 | -
Deoxyadenosine:orthophosphate ribosyltransferase | Adenine + deoxyribose-1-phosphate -> Phosphate + Deoxyadenosine | cytosol | 2.4.2.1 | shh:ShL2_00787 | -
ATP:deoxyadenosine 5'-phosphotransferase | ATP + Deoxyadenosine <-> ADP + H+ + dAMP | cytosol | 2.7.1.76 | sha:SH2436 | -
2'-Deoxyadenosine 5'-monophosphate phosphohydrolase | dAMP + H2O -> Deoxyadenosine + Phosphate | cytosol | 3.1.3.5 | bxi:BK049_03570 or fsa:C5Q98_00870 or asan:AWM72_03730 or sdp:NCTC12225_02140 or sha:SH2452 or hyz:AXW84_04670 or bsm:BSM4216_1279 | -
Xanthosine:Orthophosphate Ribosyltransferase | XAN + Ribose 1-phosphate -> Phosphate + Xanthosine | cytosol | 2.4.2.-, 2.4.2.1 | shh:ShL2_00787 | -
RXN0-363 | H2O + Xanthosine <-> XAN + D-Ribose | cytosol | 3.2.2.1, 3.2.2.8 | sha:SH0769 or ppe:PEPE_0161 | -
Xmp:Pyrophosphate Phosphoribosyltransferase | PRPP + XAN -> PPi + H+ + XMP | cytosol | 2.4.2.22, 2.4.2.8 | sha:SH2501 or sha:SH2585 or thl:TEH_15350 | -
GMP synthase | H2O + ATP + L-Glutamine + XMP -> PPi + AMP + L-Glutamate + 3 H+ + GMP | cytosol | 6.3.5.2 | lsz:JCM16776_0247 or sha:SH2582 | -
Xanthosine 5'-Phosphate Phosphohydrolase | H2O + XMP -> Xanthosine + Phosphate | cytosol | 3.1.3.5 | bxi:BK049_03570 or asan:AWM72_03730 or sdp:NCTC12225_02140 or sha:SH2452 or hyz:AXW84_04670 or bsm:BSM4216_1279 | -
Phosphoribosylformylglycinamidine Synthase | H2O + ATP + L-Glutamine + N-Formyl-GAR -> 5'-Phosphoribosylformylglycinamidine + ADP + Phosphate + L-Glutamate + H+ | cytosol | 6.3.5.3 | tnr:Thena_1233 or taci:TDSAC_1210 | -
Phosphoribosylformylglycinamidine Cyclo-Ligase | ATP + 5'-Phosphoribosylformylglycinamidine <-> AIR + ADP + Phosphate + H+ | cytosol | 6.3.3.1 | clt:CM240_2724 or sha:SH1886 | -
5-Amino-1-(5-Phospho-D-Ribosyl)Imidazole:Carbon-Dioxide Ligase (Adp-Forming) | ATP + H2CO3 + AIR -> 5-phosphoribosyl-5-carboxyaminoimidazole + ADP + Phosphate + 2 H+ | cytosol | 6.3.4.18 | sha:SH1892 | -
Phosphoribosylaminoimidazole-Succinocarboxamide Synthetase | 5'-Phosphoribosyl-4-carboxy-5-aminoimidazole + ATP + L-Aspartate -> SAICAR + ADP + Phosphate + 2 H+ | cytosol | 6.3.2.6 | sha:SH1891 | -
Gtp Diphosphokinase | ATP + GTP <-> AMP + 2 H+ + Guanosine 5'-triphosphate,3'-diphosphate | cytosol | 2.7.6.5 | sha:SH0570 or sha:SH1952 or sha:SH1287 | -
Guanosine-5'-Triphosphate,3'-Diphosphate Pyrophosphatase | Guanosine 5'-triphosphate,3'-diphosphate + H2O -> Phosphate + Guanosine 3',5'-bis(diphosphate) + H+ | cytosol | 3.6.1.11, 3.6.1.40 | tav:G4V39_10830 or shh:ShL2_00486 | -
Guanosine-3',5'-bis(diphosphate) 3'-pyrophosphohydrolase | H2O + Guanosine 3',5'-bis(diphosphate) -> PPi + GDP | cytosol | 3.1.7.2 | sha:SH1287 | -
APS:ATP adenylyltransferase | ATP + APS -> AppppA + Sulfate + H+ | cytosol | 2.7.7.53 | mmal:CKJ54_13250 | -
Bis(5'-Nucleosyl)-Tetraphosphatase (Symmetrical) | H2O + AppppA <-> 2 ADP | cytosol | 3.6.1.41 | nba:CUN60_09960 or thin:CRN91_06065 | -
P1,P4-Bis(5'-Adenosyl)-Tetraphosphate Adenylohydrolase | H2O + AppppA <-> ATP + AMP + H+ | cytosol | 3.6.1.17, 3.6.1.61 | ppe:PEPE_0383 | -
ADP:ATP adenylyltransferase | ATP + ADP -> Phosphate + H+ + AppppA | cytosol | 2.7.7.53 | mmal:CKJ54_13250 | -
5'-Nucleotidase | H2O + AMP -> Adenosine + Phosphate | cytosol | 3.1.3.5 | bxi:BK049_03570 or asan:AWM72_03730 or sdp:NCTC12225_02140 or sha:SH2452 or hyz:AXW84_04670 or bsm:BSM4216_1279 | -
ADENOSINE-KINASE-RXN | ATP + Adenosine -> ADP + AMP + H+ | cytosol | 2.7.1.20, 2.7.1.74 | sha:SH2436 | -
Adenylylsulfate Kinase | ATP + APS <-> ADP + 3-phosphoadenylylsulfate + H+ | cytosol | 2.7.1.25 | aoz:HUE56_19560 or aar:Acear_2132 or bsym:CIT39_26695 or aol:S58_11700 or shh:ShL2_00327 | -
Adenylate Cyclase, Nucleus | ATP -> PPi + H+ + cAMP | cytosol | 4.6.1.1 | lfs:HFV01_30595 or arp:NIES39_E02730 or aba:Acid345_2395 or sok:D0B54_20820 or len:LEP3755_10520 or ter:Tery_3412 or lfs:HFV01_24045 or fre:Franean1_6440 | -
Adenosine 3',5'-Phosphate 5'-Nucleotidohydrolase, Nucleus | cAMP + H2O -> AMP + H+ | cytosol | 3.1.4.17, 3.1.4.53 | ccoh:SAMEA4530647_0482 or vpd:VAPA_1c20760 | -
Guanylate Cyclase, Nucleus | GTP -> cGMP + PPi + H+ | cytosol | 4.6.1.1, 4.6.1.2 | lfs:HFV01_30595 or arp:NIES39_E02730 or aba:Acid345_2395 or sok:D0B54_20820 or len:LEP3755_10520 or ter:Tery_3412 or lfs:HFV01_24045 or fre:Franean1_6440 | -
2',3'-Cyclic GMP 3'-nucleotidohydrolase | 2',3'-Cyclic GMP + H2O <-> Gp + H+ | cytosol | 3.1.4.16 | asan:AWM72_03730 or sxl:SXYLSMQ121_1760 or sha:SH2452 or sha:SH0317 | -
3'-nucleotidase (GMP) | H2O + Gp -> Phosphate + Guanosine | cytosol | 3.1.3.6 | asan:AWM72_03730 or sxl:SXYLSMQ121_1760 or sha:SH2452 or sha:SH0317 | -
2',3'-Cyclic AMP 3'-nucleotidohydrolase | 2',3'-Cyclic AMP + H2O <-> 3'-AMP + H+ | cytosol | 3.1.4.16 | asan:AWM72_03730 or sxl:SXYLSMQ121_1760 or sha:SH2452 or sha:SH0317 | -
3'-Adenosine monophosphate phosphohydrolase | H2O + 3'-AMP -> Phosphate + Adenosine | cytosol | 3.1.3.6 | asan:AWM72_03730 or sxl:SXYLSMQ121_1760 or sha:SH2452 or sha:SH0317 | -
ATP:carbamate phosphotransferase | ADP + 2 H+ + Carbamoylphosphate -> ATP + CO2 + NH3 | cytosol | 2.7.2.2 | shh:ShL2_00175 | -
3.6.4.9-RXN | H2O + ATP -> ADP + Phosphate + H+ | cytosol | 3.6.1.15, 3.6.1.3, 3.6.1.5 | hsd:SD1D_2346 or sha:SH0496 or shh:ShL2_00033 or cug:C1N91_03625 or aaxa:NCTC10138_00241 | -
ATP:IDP phosphotransferase | ATP + IDP <-> ADP + ITP | cytosol | 2.7.4.6 | shh:ShL2_01328 | -
Inosine 5'-triphosphate pyrophosphohydrolase | H2O + ITP -> PPi + 2 H+ + IMP | cytosol | 3.6.1.-, 3.6.1.19, 3.6.1.8 | cug:C1N91_03625 or sha:SH1810 | -
ATP:ADP phosphatransferase | -> | several | - | shh:ShL2_01328 | - Closed in the default model.
Gdp Phosphotransferase | ATP + GDP <-> ADP + GTP | cytosol | 2.7.4.6 | shh:ShL2_01328 | -
Atp:Didp Phosphotransferase | dIDP + ATP <-> dITP + ADP | cytosol | 2.7.4.6 | shh:ShL2_01328 | -
2'-Deoxyinosine-5'-triphosphate pyrophosphohydrolase | H2O + dITP -> dIMP + PPi + 2 H+ | cytosol | 3.6.1.-, 3.6.1.19 | sha:SH1810 | -
GTP diphosphohydrolase (diphosphate-forming) | H2O + GTP -> PPi + 2 H+ + GMP | cytosol | 3.6.1.19, 3.6.1.8 | cug:C1N91_03625 or sha:SH1810 | -
ATP Pyrophosphatase | H2O + ATP -> PPi + AMP + 2 H+ | cytosol | 3.6.1.8 | cug:C1N91_03625 | -
Adenylokinase | ATP + AMP + H+ <-> 2 ADP | cytosol | 2.7.4.3 | sha:SH0823 | -
5-carboxyamino-1-(5-phospho-D-ribosyl)imidazole carboxymutase | 5'-Phosphoribosyl-4-carboxy-5-aminoimidazole -> 5-phosphoribosyl-5-carboxyaminoimidazole + H+ | cytosol | 5.4.99.18 | sha:SH1893 | -
1-(5'-Phosphoribosyl)-5-Amino-4-Imidazolecarboxamide:Pyrophosphate Phosphoribosyltransferase | 5-Amino-4-imidazolecarboxyamide + PRPP -> AICAR + PPi + H+ | cytosol | 2.4.2.7 | sha:SH1286 or syf:Synpcc7942_2454 | -
P1,P4-Bis(5'-nucleosyl)-tetraphosphate nucleotidohydrolase | XppppX + H2O -> H+ + XMP + XTP | cytosol | 3.6.1.17 | ppe:PEPE_0383 | -
XTP pyrophosphohydrolase | XTP + H2O -> PPi + 2 H+ + XMP | cytosol | 3.6.1.-, 3.6.1.19, 3.6.1.66 | sha:SH1810 | -
Bis(5'-Nucleosyl)-Tetraphosphatase (Asymmetrical) | GppppG + H2O -> GTP + H+ + GMP | cytosol | 3.6.1.17 | ppe:PEPE_0383 | -

Genes: tav:G4V39_10830, shh:ShL2_00486, rst:ATY39_11355, lsz:JCM16776_0247, sha:SH2582, run:DR864_19455, sha:SH0419, aoz:HUE56_19560, aar:Acear_2132, bsym:CIT39_26695, aeh:Mlg_1260, aol:S58_11700, acin:CBP34_04590, cex:CSE_11550, shh:ShL2_01302, sha:SH2583, sha:SH2162, pzi:CWO85_01355, sha:SH2161, sha:SH1887, sha:SH1885, sha:SH1891, sha:SH0570, sha:SH1952, sha:SH1287, mmal:CKJ54_13250, sha:SH1883, tnr:Thena_1233, taci:TDSAC_1210, clt:CM240_2724, sha:SH1886, ccoh:SAMEA4530647_0482, vpd:VAPA_1c20760, nba:CUN60_09960, thin:CRN91_06065, shh:ShL2_01447, sha:SH2435, sha:SH0016, sha:SH1043, bxi:BK049_03570, asan:AWM72_03730, sdp:NCTC12225_02140, sha:SH2452, hyz:AXW84_04670, bsm:BSM4216_1279, fsa:C5Q98_00870, sha:SH0769, ppe:PEPE_0161, shh:ShL2_00327, lfs:HFV01_30595, arp:NIES39_E02730, aba:Acid345_2395, sok:D0B54_20820, len:LEP3755_10520, ter:Tery_3412, lfs:HFV01_24045, fre:Franean1_6440, sha:SH1884, sha:SH2501, sha:SH1286, syf:Synpcc7942_2454, sha:SH2585, thl:TEH_15350, sxl:SXYLSMQ121_1760, sha:SH0317, shh:ShL2_00175, sha:SH1227, hsd:SD1D_2346, sha:SH0496, shh:ShL2_00033, cug:C1N91_03625, aaxa:NCTC10138_00241, shh:ShL2_01328, crs:FQB35_08135, shh:ShL2_00787, sha:SH1810, sha:SH0823, sha:SH1893, shh:ShL2_01637, sha:SH1892, sha:SH2436, ppe:PEPE_0383